Lactobacillus brevis BSO 464 (Tjmoutinho/Lactobacillus): Exchange and demand reactions
Organism: Levilactobacillus brevis BSO 464
103 reactions.

Boundary reactions, extracellular, both ways: H+; L-methionine R-oxide; Pb; Glycine; L-alanylglycine; ala-L-Thr-L; ala-L-glu-L; Salicin; Cd2+; GLUM; D-Fructose; H2O; Cu2+; Glycerol-3-phosphate; L-Arabinose; D-Mannitol; Cys-Gly; GLCN; NH3; L-Arginine; Ornithine; Ni2+; Maltose; Nicotinamide ribonucleotide; Glycerol; Gly-Met; Phosphate; L-Methionine; Choline sulfate; Zn2+; Choline; ala-L-asp-L; D-Glucose; Sucrose; Dulcose; 2-keto-3-deoxygluconate; Gly-Phe; D-Serine; L-Glutamate; GABA; L-Serine; Xylose; D-Methionine; L-Aspartate; N-Acetyl-D-glucosamine; Butyro-betaine; Gly-Cys; Ursin; XAN; Gly-Gln; Allantoin; Riboflavin; Sorbitol; D-Alanine; Galactose; Cytosine; Mg; D-Mannose; Thiamin; L-Lysine; BET; Gly-Tyr; fe3; Na+; Mn2+; Co2+; ARSENOBETAINE; L-Methionine S-oxide; Hg2+; Ala-Leu; gly-asp-L; TRHL; HYXN; crotonobetaine; gly-pro-L; Gly-Leu; O2; gly-glu-L; Ala-Gln; Uracil; L-Glutamine; met-L-ala-L; gly-asn-L; K+; LACT; Ala-His; CO2; Menaquinone 7; Cl-; Folate; L-Isoleucine; Palmitate; Heme; Spermidine; Putrescine; ocdca; PAN; meso-2,6-Diaminopimelate; L-Valine; Ca2+; L-Tryptophan; Sulfate.
Boundary reactions, cytosol, both ways: Biomass.